One subsystem of Model Exported from COBRA Toolbox (emilpaulitz/PCM), a genome-scale metabolic model of an organism or community that the file does not name: 3 reactions and 7 genes.

1. APS reductase, EC 1.8.4.9
   2 Glutathione + Adenosine 5-phosphosulfate -> Adenosine 5-monophosphate + 2 H+, proton + Sulfite + Glutathione disulfide  (chloroplast)
   Genes: ATBay_0_1G55180 or ATBay_0_4G14790 or ATBay_0_4G28970
   Rhea 14141, 14142; KEGG R05717; MetaNetX MNXR188165

2. ATP sulfurylase, EC 2.7.7.4
   Adenosine 5-triphosphate + Sulfate + H+, proton -> Diphosphate, Pyrophosphate + Adenosine 5-phosphosulfate  (chloroplast)
   Genes: ATBay_0_3G32170 or ATBay_0_4G21750 or ATBay_0_5G42820
   Rhea 18133, 18134; KEGG R00529; MetaNetX MNXR188820

3. SO3 reductase, EC 1.8.7.1
   7 H+, proton + Sulfite + 6 Reduced ferredoxin -> 3 H2O, water + 6 Oxidized ferredoxin + Hydrosulfide  (chloroplast)
   Genes: ATBay_0_5G13430
   KEGG R00859; MetaNetX MNXR104653

Subsystem: sulfur assimilation